One subsystem of 786_O_Zielinski_2017_core (PhysiCelldFBA/dfba_sbml_models), a genome-scale metabolic model of Homo sapiens: 12 reactions and 15 genes.
The model file names no subsystems; reactions are grouped by the subsystem or pathway that their identifiers have in BiGG, VMH, KEGG or MetaCyc, so a group may be only a fragment of its pathway.

- CTP + H+ + phosphatidic acid (homo sapiens) → CDP diacylglycerol (homo sapiens) + Diphosphate in the cytosol. phosphatidate cytidylyltransferase, encoded by CDS1.
- CDP diacylglycerol (homo sapiens) + myo-Inositol ⇌ CMP + H+ + phosphatidylinositol (homo sapiens) in the cytosol. phosphatidylinositol synthase (Homo sapiens), encoded by CDIPT or CDIPT.
- CDP diacylglycerol (homo sapiens) + phosphatidylglycerol (homo sapiens) → cardiolipin (homo sapiens) + CMP + H+ in the cytosol. cardiolipin synthase (homo sapiens), encoded by CRLS1.
- CDP diacylglycerol (homo sapiens) + Glycerol 3-phosphate → CMP + H+ + phosphatidyl glycerol phosphate (homo sapiens) in the cytosol. phosphatidyl-CMP: glycerophosphate phosphatidyltransferase, encoded by PGS1.
- H2O + phosphatidyl glycerol phosphate (homo sapiens) → phosphatidylglycerol (homo sapiens) + Phosphate in the cytosol. Phosphatidylglycerol phosphate phosphatase (homo sapiens), no gene assigned.
- Dihydroxyacetone phosphate + H+ + NADH → Glycerol 3-phosphate + NAD+ in the cytosol. glycerol-3-phosphate dehydrogenase (NAD) (EC 1.1.1.8, 1.1.1.94), encoded by GPD1.
- H+ + phosphatidylserine (homo sapiens) → CO2 + phosphatidylethanolamine (homo sapiens) in the mitochondrion. Phosphatidylserine decarboxylase, encoded by PISD.
- CDPcholine + diacylglycerol (homo sapiens) → CMP + H+ + Phosphatidylcholine (homo sapiens) in the cytosol. choline phosphotransferase, encoded by CEPT1 or CHPT1.
- H2O + Phosphatidylcholine (homo sapiens) → R total 2 position + H+ + lysophosphatidylcholine (homo sapiens) in the cytosol. phospholipase A2, encoded by PLA2G6 or PLA2G6 or PLA2G2A.
- Phosphatidylcholine (homo sapiens) + L-Serine ⇌ Choline + phosphatidylserine (homo sapiens) in the cytosol. Phosphatidylserine synthase homo sapiens, encoded by PTDSS1.
- ATP + Choline → ADP + Choline phosphate + H+ in the cytosol. Choline kinase (EC 2.7.1.32), encoded by CHKA or CHKA or CHKB or CHKB.
- Choline phosphate + CTP + H+ → CDPcholine + Diphosphate in the cytosol. choline phosphate cytididyltransferase (EC 2.7.7.15), encoded by PCYT1A or PCYT1B.

Subsystem: Glycerophospholipid metabolism